Coccomyxa_subellipsoidea_C-169_SEED_model (dengxiao01/model_contorl): Glycolysis / Gluconeogenesis
Organism: Coccomyxa subellipsoidea
45 reactions and 47 genes.
The model file names no subsystems; reactions are grouped by the subsystem or pathway that their identifiers have in BiGG, VMH, KEGG or MetaCyc, so a group may be only a fragment of its pathway.

reaction | equation | compartment | EC | gene rule | PMID
pyruvate thiamin diphosphate acetaldehydetransferase decarboxylating d0 | Pyruvate + TPP + H+ -> CO2 + 2-Hydroxyethyl-ThPP | stroma_0 | 1.2.4.1, 2.2.1.6, 4.1.1.1 | (63548 or 15759 or 52298 or 31344) or (21931 or 53517) | -
pyruvate thiamin diphosphate acetaldehydetransferase decarboxylating m0 | Pyruvate + TPP + H+ -> CO2 + 2-Hydroxyethyl-ThPP | mitochondria_0 | 1.2.4.1, 2.2.1.6, 4.1.1.1 | (63548 or 15759 or 52298 or 31344) or (21931 or 53517) | -
ATP pyruvate 2 O phosphotransferase d0 | ATP + Pyruvate <-> ADP + Phosphoenolpyruvate + H+ | stroma_0 | 2.7.1.40 | 32937 or 53369 or 67234 or 61449 | -
2 phospho D glycerate hydro lyase phosphoenolpyruvate forming d0 | 2-Phospho-D-glycerate <-> H2O + Phosphoenolpyruvate | stroma_0 | 4.2.1.11 | 35576 or 38308 | -
ATP oxaloacetate carboxy lyase transphosphorylatingphosphoenolpyruvate forming | ATP + Oxaloacetate -> ADP + CO2 + Phosphoenolpyruvate | cytosol_0 | 4.1.1.49 | 53066 | -
ATP pyruvate 2 O phosphotransferase | ATP + Pyruvate <-> ADP + Phosphoenolpyruvate + H+ | cytosol_0 | 2.7.1.40 | 32937 or 53369 or 67234 or 61449 | -
2 phospho D glycerate hydro lyase phosphoenolpyruvate forming | 2-Phospho-D-glycerate <-> H2O + Phosphoenolpyruvate | cytosol_0 | 4.2.1.11 | 35576 or 38308 | -
ATP oxaloacetate carboxy lyase transphosphorylatingphosphoenolpyruvate forming n0 | ATP + Oxaloacetate -> ADP + CO2 + Phosphoenolpyruvate | nucleus_0 | 4.1.1.49 | 53066 | -
2 phospho D glycerate hydro lyase phosphoenolpyruvate forming n0 | 2-Phospho-D-glycerate <-> H2O + Phosphoenolpyruvate | nucleus_0 | 4.2.1.11 | 35576 or 38308 | -
(S)-Lactate:NAD+ oxidoreductase | NAD + L-Lactate <-> NADH + Pyruvate + H+ | cytosol_0 | 1.1.1.27 | unknown gene | -
Acetaldehyde:NAD+ oxidoreductase | H2O + NAD + Acetaldehyde -> NADH + Acetate + 2 H+ | stroma_0 | 1.2.1.3, 1.2.1.5 | 31641 or 54894 | -
Acetate:CoA ligase (AMP-forming) | ATP + CoA + Acetate -> PPi + AMP + Acetyl-CoA + H+ | stroma_0 | 6.2.1.1 | 24798 or 28174 | -
Acetaldehyde:NAD+ oxidoreductase | H2O + NAD + Acetaldehyde -> NADH + Acetate + 2 H+ | mitochondria_0 | 1.2.1.3, 1.2.1.5 | 31641 or 54894 | -
Ethanol:NAD+ oxidoreductase | NAD + Ethanol <-> NADH + H+ + Acetaldehyde | cytosol_0 | 1.1.1.1, 1.1.1.71 | 26878 | -
Acetaldehyde:NAD+ oxidoreductase | H2O + NAD + Acetaldehyde -> NADH + Acetate + 2 H+ | cytosol_0 | 1.2.1.3, 1.2.1.5 | 31641 or 54894 | -
D glyceraldehyde 3 phosphate aldose ketose isomerase m0 | Glyceraldehyde3-phosphate <-> Glycerone-phosphate | mitochondria_0 | 5.3.1.1 | 32333 or 30774 | -
D-Glyceraldehyde-3-phosphate:NAD+ oxidoreductase(phosphorylating) | NAD + Phosphate + Glyceraldehyde3-phosphate <-> NADH + H+ + 1,3-Bisphospho-D-glycerate | mitochondria_0 | 1.2.1.12, 1.2.1.59 | 38051 or 26453 or 53355 | -
D-Glyceraldehyde-3-phosphate:NAD+ oxidoreductase(phosphorylating) | NAD + Phosphate + Glyceraldehyde3-phosphate <-> NADH + H+ + 1,3-Bisphospho-D-glycerate | nucleus_0 | 1.2.1.12, 1.2.1.59 | 38051 or 26453 or 53355 | -
2-Phospho-D-glycerate 2,3-phosphomutase | 2-Phospho-D-glycerate <-> 3-Phosphoglycerate | cytosol_0 | 5.4.2.1, 5.4.2.11, 5.4.2.12 | (66530 or 35522 or 25023) or (66530 or 35522 or 25023) | -
ATP:3-phospho-D-glycerate 1-phosphotransferase | ATP + 3-Phosphoglycerate <-> ADP + 1,3-Bisphospho-D-glycerate | cytosol_0 | 2.7.2.3 | 17028 or 39868 or 53354 | -
D-Glyceraldehyde-3-phosphate:NAD+ oxidoreductase(phosphorylating) | NAD + Phosphate + Glyceraldehyde3-phosphate <-> NADH + H+ + 1,3-Bisphospho-D-glycerate | cytosol_0 | 1.2.1.12, 1.2.1.59 | 38051 or 26453 or 53355 | -
2-Phospho-D-glycerate 2,3-phosphomutase | 2-Phospho-D-glycerate <-> 3-Phosphoglycerate | stroma_0 | 5.4.2.1, 5.4.2.11, 5.4.2.12 | unknown gene | -
ATP:3-phospho-D-glycerate 1-phosphotransferase | ATP + 3-Phosphoglycerate <-> ADP + 1,3-Bisphospho-D-glycerate | stroma_0 | 2.7.2.3 | 17028 or 39868 or 53354 | -
D-Glyceraldehyde-3-phosphate:NAD+ oxidoreductase(phosphorylating) | NAD + Phosphate + Glyceraldehyde3-phosphate <-> NADH + H+ + 1,3-Bisphospho-D-glycerate | stroma_0 | 1.2.1.12, 1.2.1.59 | 38051 or 26453 or 53355 | -
D-Glyceraldehyde-3-phosphate:NADP+ oxidoreductase(phosphorylating) | NADP + Phosphate + Glyceraldehyde3-phosphate <-> NADPH + H+ + 1,3-Bisphospho-D-glycerate | stroma_0 | 1.2.1.13, 1.2.1.59 | 38051 or 67800 | -
ATP beta D glucose 6 phosphotransferase m0 | ATP + beta-D-Glucose -> ADP + H+ + beta-D-Glucose 6-phosphate | mitochondria_0 | 2.7.1.1, 2.7.1.2 | 35244 or 24901 | -
beta-D-Glucose 6-phosphate ketol-isomerase | beta-D-Glucose 6-phosphate <-> D-fructose-6-phosphate | stroma_0 | 5.3.1.9 | 13058 | -
ATP:alpha-D-glucose 6-phosphotransferase | ATP + ALPHA-D-GLUCOSE -> ADP + H+ + 6-O-phosphonato-alpha-D-glucopyranose | mitochondria_0 | 2.7.1.1, 2.7.1.2 | 35244 or 24901 | -
phosphoglucose mutase | Glucose-1-phosphate <-> 6-O-phosphonato-alpha-D-glucopyranose | cytosol_0 | 5.4.2.2 | 34730 or 30193 | -
alpha-D-Glucose 6-phosphate phosphohydrolase | H2O + 6-O-phosphonato-alpha-D-glucopyranose <-> Phosphate + ALPHA-D-GLUCOSE | cytosol_0 | 3.1.3.9 | 18911 or 55223 | -
alpha D Glucose 6 phosphate ketol isomerase | 6-O-phosphonato-alpha-D-glucopyranose <-> 6-O-phosphonato-beta-D-fructofuranose | cytosol_0 | 5.3.1.9 | 13058 | -
ATP D fructose 6 phosphate 1 phosphotransferase | ATP + 6-O-phosphonato-beta-D-fructofuranose -> ADP + H+ + 1,6-di-O-phosphonato-beta-D-fructofuranose | cytosol_0 | 2.7.1.11 | 52357 or 11132 | -
beta D fructose 1 6 bisphosphate D glyceraldehyde 3 phosphate lyase glycerone phosphate forming | 1,6-di-O-phosphonato-beta-D-fructofuranose <-> Glycerone-phosphate + Glyceraldehyde3-phosphate | cytosol_0 | 4.1.2.13 | 34109 or 29980 or 11707 or 52754 | -
D glyceraldehyde 3 phosphate aldose ketose isomerase | Glyceraldehyde3-phosphate <-> Glycerone-phosphate | cytosol_0 | 5.3.1.1 | 32333 or 30774 | -
D-glyceraldehyde 3-phosphate:NADP+ oxidoreductase | H2O + NADP + Glyceraldehyde3-phosphate -> NADPH + 2 H+ + 3-Phosphoglycerate | cytosol_0 | 1.2.1.9 | 52649 | -
beta D Fructose 1 6 bisphosphate 1 phosphohydrolase | H2O + 1,6-di-O-phosphonato-beta-D-fructofuranose <-> Phosphate + 6-O-phosphonato-beta-D-fructofuranose | cytosol_0 | 3.1.3.11 | 54417 or 57295 or 27479 | -
glucose-6-phosphate isomerase, putative | 6-O-phosphonato-alpha-D-glucopyranose <-> beta-D-Glucose 6-phosphate | cytosol_0 | 5.1.3.15 | unknown gene | -
beta-D-Glucose 6-phosphate ketol-isomerase | beta-D-Glucose 6-phosphate <-> D-fructose-6-phosphate | cytosol_0 | 5.3.1.9 | 13058 | -
phosphoglucose mutase d0 | Glucose-1-phosphate <-> 6-O-phosphonato-alpha-D-glucopyranose | stroma_0 | 5.4.2.2 | 34730 or 30193 | -
alpha-D-Glucose 6-phosphate phosphohydrolase | H2O + 6-O-phosphonato-alpha-D-glucopyranose <-> Phosphate + ALPHA-D-GLUCOSE | stroma_0 | 3.1.3.9 | 18911 or 55223 | -
alpha D Glucose 6 phosphate ketol isomerase d0 | 6-O-phosphonato-alpha-D-glucopyranose <-> 6-O-phosphonato-beta-D-fructofuranose | stroma_0 | 5.3.1.9 | 13058 | -
ATP D fructose 6 phosphate 1 phosphotransferase d0 | ATP + 6-O-phosphonato-beta-D-fructofuranose -> ADP + H+ + 1,6-di-O-phosphonato-beta-D-fructofuranose | stroma_0 | 2.7.1.11 | 52357 or 11132 | -
beta D fructose 1 6 bisphosphate D glyceraldehyde 3 phosphate lyase glycerone phosphate forming d0 | 1,6-di-O-phosphonato-beta-D-fructofuranose <-> Glycerone-phosphate + Glyceraldehyde3-phosphate | stroma_0 | 4.1.2.13 | 34109 or 29980 or 11707 or 52754 | -
D glyceraldehyde 3 phosphate aldose ketose isomerase d0 | Glyceraldehyde3-phosphate <-> Glycerone-phosphate | stroma_0 | 5.3.1.1 | 32333 or 30774 | -
beta D Fructose 1 6 bisphosphate 1 phosphohydrolase d0 | H2O + 1,6-di-O-phosphonato-beta-D-fructofuranose <-> Phosphate + 6-O-phosphonato-beta-D-fructofuranose | stroma_0 | 3.1.3.11 | 54417 or 57295 or 27479 | -